OLB12 (asaldivar93/cobra): Reactions with no subsystem (part 3 of 6)
Organism: an organism or community that the file does not name
1154 reactions and 2693 genes.

- CPD-13162 + L-Glutamate → CPD-13163 + 2-Oxoglutarate in the cytosol. _RXN_12234, encoded by G-12619.
- L-Glutamate + 3-Methyl-2-oxobutanoate ⇌ L-Valine + 2-Oxoglutarate in the cytosol. _BRANCHED_CHAINAMINOTRANSFERVAL_RXN, encoded by G-9096 or YHR208W or G-9241 or EG10497.
- 2-oxo-3-phenylpropanoate + L-Glutamate ⇌ L-Phenylalanine + 2-Oxoglutarate in the cytosol. _RXN_10814, encoded by G-11507 or G-17922 or G-17921 or YGL202W or G-276 or G-272 or EG11040 or EG10096 or EG10497.
- Oxaloacetate + L-Glutamate ⇌ 1-deoxy-1-(N6-lysino)-D-fructose + 2-Oxoglutarate in the cytosol. _ASPAMINOTRANS_RXN, encoded by G-9576 or G-9912 or G-9913 or YLR027C or G-9927 or G-9928 or G-12236 or G-15379 or EG10096.
- 2-Oxoglutarate + L-Glutamine + 2 H+ + 2 Reduced ferredoxin → 2 L-Glutamate + 2 Oxidized ferredoxin in the cytosol. _GLUTAMATE_SYNTHASE_FERREDOXIN_RXN, encoded by SYNPCC7942_0890 or AT5G04140.
- Beta-D-Fructose 6-phosphate + L-Glutamine ⇌ D-Glucosamine 6-phosphate + L-Glutamate in the cytosol. _L_GLN_FRUCT_6_P_AMINOTRANS_RXN, encoded by G-10016 or HS09974 or G-10018 or G-12599 or G-12600 or G-14914 or AT3G24090 or G-58748 or EG10382.
- D-Glucosamine 6-phosphate ⇌ D-Glucosamine 1-phosphate in the cytosol. _54210_RXN, encoded by EG11553 or G-58750 or G-12601.
- H+ + D-Glucosamine 1-phosphate + GTP ⇌ CPD-13160 + Diphosphate in the cytosol. _RXN_12231, encoded by G-12602.
- CPD-13160 + Acetyl-CoA ⇌ H+ + CPD-13161 + CoA in the cytosol. _RXN_12232, encoded by G-12615.
- CPD-13161 → CPD-13162 + H2O in the cytosol. _RXN_12233, encoded by G-12617.
- Acetyl-CoA + D-Glucosamine 1-phosphate ⇌ 1-(N-acetyl-alpha-D-glucosamine) phosphate + CoA + H+ in the cytosol. _231157_RXN, encoded by G-58749 or EG11198.
- UTP + 1-(N-acetyl-alpha-D-glucosamine) phosphate + H+ ⇌ UDP-N-acetyl-D-glucosamine + Diphosphate in the cytosol. _NAG1P_URIDYLTRANS_RXN, encoded by YDL103C or G-10033 or G-14920 or AT2G35020 or G-58749 or EG11198.
- UDP-N-acetyl-D-glucosamine + Phosphoenolpyruvate ⇌ BEGZZYPUNCJHKP-DBYWSUQTSA-K + Phosphate in the cytosol. _UDPNACETYLGLUCOSAMENOLPYRTRANS_RXN, encoded by G185E-5489 or G-11844 or G-11845 or EG11358.
- H+ + NADPH + BEGZZYPUNCJHKP-DBYWSUQTSA-K → NADP+ + NQBRVZNDBBMBLJ-MQTLHLSBSA-K in the cytosol. _UDPNACETYLMURAMATEDEHYDROG_RXN, encoded by G-9474 or G185E-4610 or EG11205.
- L-Alanine + NQBRVZNDBBMBLJ-MQTLHLSBSA-K + ATP ⇌ H+ + NTMMCWJNQNKACG-KBKUWGQMSA-K + Phosphate + ADP in the cytosol. _UDP_NACMUR_ALA_LIG_RXN, encoded by G185E-6360 or G-11843 or EG10619.
- 2 NAD+ + UDP-N-acetyl-D-glucosamine + H2O ⇌ 2 NADH + 3 H+ + (2S,3S,4R,5R,6R)-5-acetamido-6-({[({[(2R,3S,4R,5R)-5-(2,4-dioxo-3,4-dihydropyrimidin-1(2H)-yl)-3,4-dihydroxytetrahydrofuran-2-yl]methoxy}phosphinato)oxy]phosphinato}oxy)-3,4-dihydroxytetrahydro-2H-pyran-2-carboxylate in the cytosol. _111136_RXN, encoded by G-15292 or G-17654.
- (2S,3S,4R,5R,6R)-5-acetamido-6-({[({[(2R,3S,4R,5R)-5-(2,4-dioxo-3,4-dihydropyrimidin-1(2H)-yl)-3,4-dihydroxytetrahydrofuran-2-yl]methoxy}phosphinato)oxy]phosphinato}oxy)-3,4-dihydroxytetrahydro-2H-pyran-2-carboxylate + NAD+ ⇌ FQYJGWJSECSVLP-AZKAKUJRSA-K + NADH + H+ in the cytosol. _RXN_13585, encoded by G-15293.
- FQYJGWJSECSVLP-AZKAKUJRSA-K + L-Glutamate → (2S,3S,4R,5R,6R)-5-(acetylamino)-4-ammonio-6-({[({[(2R,3S,4R,5R)-5-(2,4-dioxo-3,4-dihydropyrimidin-1(2H)-yl)-3,4-dihydroxytetrahydrofuran-2-yl]methoxy}phosphinato)oxy]phosphinato}oxy)-3-hydroxytetrahydro-2H-pyran-2-carboxylate + 2-Oxoglutarate in the cytosol. _RXN_13596, encoded by G-15294.
- 2-Oxoglutarate + L-Glutamine + NADH + H+ → 2 L-Glutamate + NAD+ in the cytosol. _GLUTAMATE_SYNTHASE_NADH_RXN, encoded by YDL171C.
- (9-D-Ribosylxanthine)-5'-phosphate + H2O + L-Glutamine + ATP ⇌ 2 H+ + L-Glutamate + GMP + Diphosphate + AMP in the cytosol. _GMP_SYN_GLUT_RXN, encoded by EG10420 or YMR217W.
- 2 ATP + Hydrogenobyrinate + 2 L-Glutamine + 2 H2O ⇌ 2 ADP + Hydrogenobyrinate a,c diamide + 2 L-Glutamate + 2 H+ + 2 Phosphate in the cytosol. _R341_RXN, encoded by G-487.
- Hydrogenobyrinate a,c diamide + Co2+ + ATP + H2O ⇌ 3 H+ + Cob(II)yrinate a,c diamide + ADP + Phosphate in the cytosol. _R342_RXN, encoded by G-491 or G-492 or G-504.
- Cob(II)yrinate a,c diamide + a ⇌ cob(II)yrinate a,c-diamide-[corrinoid adenosyltranferase] in the cytosol. _RXN_19344, encoded by G-10061 or G-505.
- 2 cob(II)yrinate a,c-diamide-[corrinoid adenosyltranferase] + FADH2 ⇌ 2 cob(I)yrinate a,c-diamide-[corrinoid adenosyltranferase] + FAD + 2 H+ in the cytosol. _R343_RXN, encoded by G-10072 or G-11349.
- 2 ATP + 2 cob(I)yrinate a,c-diamide-[corrinoid adenosyltranferase] ⇌ 2 Adenosyl cobyrinate a,c diamide + 2 a + 2 Inorganic triphosphate in the cytosol. _R344_RXN, encoded by G-10061 or G-505.
- 4 ATP + Adenosyl cobyrinate a,c diamide + 4 L-Glutamine + 4 H2O ⇌ 4 ADP + Adenosyl-cobyric acid + 4 L-Glutamate + 4 H+ + 4 Phosphate in the cytosol. _R345_RXN, encoded by G-506 or G-10064.
- ATP + Adenosyl-cobyric acid + D-1-Aminopropan-2-ol O-phosphate ⇌ ADP + Adenosyl cobinamide phosphate + Phosphate + H+ in the cytosol. _RXN_6261, encoded by G-10069 or G-501 or G-11344.
- 5'-deoxy-5'-adenosylcobinamide + ATP ⇌ H+ + Adenosyl cobinamide phosphate + ADP in the cytosol. _COBINAMIDEKIN_RXN, encoded by G-502 or G-10056.
- H+ + Adenosyl cobinamide phosphate + GTP ⇌ Adenosine-GDP-cobinamide + Diphosphate in the cytosol. _COBINPGUANYLYLTRANS_RXN, encoded by G-502 or G-10056 or G-11343.
- Adenosine-GDP-cobinamide + N1-(5-Phospho-alpha-D-ribosyl)-5,6-dimethylbenzimidazole ⇌ AdoCbl-5'P + GMP + H+ in the cytosol. _COBALAMIN5PSYN_RXN, encoded by G-10053 or G-503 or G-11345 or EG12150.
- AdoCbl-5'P + H2O ⇌ Adenosylcobalamin + Phosphate in the cytosol. _RXN_8770, encoded by G-10054 or G-11342 or G-11341 or G6349.
- GMP + H2O → Guanosine + Phosphate in the cytosol. _RXN_7609, encoded by HS01216 or G3O-30218 or G7742.
- ATP + GMP ⇌ ADP + GDP in the cytosol. _GUANYL_KIN_RXN, encoded by HS07104 or AT2G41880 or YDR454C or EG10965.
- (2R)-(-)-2-hydroxypropylamine + Adenosyl-cobyric acid + ATP → H+ + ADP + Phosphate + 5'-deoxy-5'-adenosylcobinamide in the cytosol. _63110_RXN, no gene assigned.
- 5'-deoxy-5'-adenosylcobinamide + H2O → (2R)-(-)-2-hydroxypropylamine + Adenosyl-cobyric acid in the cytosol. _R346_RXN, encoded by G-11339 or G-11342.
- L-Glutamate + LysW-C-Terminal-L-Glutamate + ATP → LysW-L-glutamate + ADP + Phosphate + H+ in the cytosol. _RXN_15003, encoded by G-17812.
- LysW-L-glutamate + ATP → LysW-L-glutamate-5-phosphate + ADP in the cytosol. _RXN_15005, encoded by G-17813.
- LysW-L-glutamate-5-phosphate + NADPH + H+ → LysW-L-glutamate 5-semialdehyde + NADP+ + Phosphate in the cytosol. _RXN_15006, encoded by G-17814.
- Ammonia + L-Glutamate + ATP → H+ + L-Glutamine + ADP + Phosphate in the cytosol. _GLUTAMINESYN_RXN, encoded by AT5G37600 or AT1G66200 or AT3G17820 or AT5G16570 or AT5G35630 or YPR035W or HS06066 or G-10006 or G-10248 or SYNPCC7942_2156 or SYNPCC7942_2296 or SYNPCC7942_0169 or G-14574 or EG10383.
- 2 ATP + L-Glutamine + Bicarbonate + H2O → 2 ADP + Carbamoyl phosphate + L-Glutamate + 2 H+ + Phosphate in the cytosol. _CARBPSYN_RXN, encoded by EG10135 or EG10134 or YOR303W or YJR109C or YJL130C or BSU15510 or BSU15520 or HS01483 or G-297 or G-296.
- N2-Acetyl-L-ornithine + Carbamoyl phosphate ⇌ H+ + (2S)-2-(acetylamino)-5-[(aminocarbonyl)amino]pentanoic acid + Phosphate in the cytosol. _2139_RXN, encoded by G-9346.
- (2S)-2-(acetylamino)-5-[(aminocarbonyl)amino]pentanoic acid + H2O → L-Citrulline + Acetate in the cytosol. _RXN_7933, encoded by G-9347.
- 1-deoxy-1-(N6-lysino)-D-fructose + Carbamoyl phosphate ⇌ H+ + N-Carbamoyl-L-aspartate + Phosphate in the cytosol. _ASPCARBTRANS_RXN, encoded by G-209 or HS01483 or AT3G20330 or BSU15490 or YJL130C or EG10811 or EG10805.
- H+ + N-Carbamoyl-L-aspartate ⇌ (S)-Dihydroorotate + H2O in the cytosol. _DIHYDROOROT_RXN, encoded by HS01483 or BSU15500 or YLR420W or EG10806.
- Carbamoyl phosphate + ADP ⇌ Carbamate + ATP in the cytosol. _RXN_14196, encoded by G-44130 or G-150.
- Carbamate + 2 H+ → Ammonia + CO2 in the cytosol. _RXN0_5222, encoded by G-14985.
- Chorismate + L-Glutamine ⇌ 4-amino-4-deoxychorismate + L-Glutamate in the cytosol. _PABASYN_RXN, encoded by G-58846 or G-12101 or AT2G28880 or G-12529 or EG10682 or EG10683.
- 4-amino-4-deoxychorismate → H+ + 4-Aminobenzoate + Pyruvate in the cytosol. _ADCLY_RXN, encoded by G-6741 or AT5G57850 or G-27137 or G-27138 or EG11493.
- H+ + Pyruvate + Glyceraldehyde 3-phosphate → 1-deoxy-D-xylulose 5-phosphate + CO2 in the cytosol. _DXS_RXN, encoded by AT4G15560 or G-12458 or BSU24270 or G6237.
- 1-deoxy-D-xylulose 5-phosphate + NADPH + H+ ⇌ 2-C-methyl-D-erythritol 4-phosphate + NADP+ in the cytosol. _DXPREDISOM_RXN, encoded by AT5G62790 or G-12152 or G-12459 or G-17894 or EG12715.
- H+ + 2-C-methyl-D-erythritol 4-phosphate + CTP ⇌ 4-(cytidine 5'-diphospho)-2-C-methyl-D-erythritol + Diphosphate in the cytosol. _27760_RXN, encoded by AT2G02500 or G7423.
- 4-(cytidine 5'-diphospho)-2-C-methyl-D-erythritol + ATP ⇌ H+ + 2-phospho-4-(cytidine 5'-diphospho)-2-C-methyl-D-erythritol + ADP in the cytosol. _271148_RXN, encoded by G-9274 or EG11294.
- 2-phospho-4-(cytidine 5'-diphospho)-2-C-methyl-D-erythritol ⇌ 2-C-methyl-D-erythritol 2,4-cyclodiphosphate + CMP in the cytosol. _RXN0_302, encoded by AT1G63970 or EG11816.
- 2-C-methyl-D-erythritol 2,4-cyclodiphosphate + Flavodoxin (reduced) - obsolete → 1-hydroxy-2-methyl-2-(E)-butenyl 4-diphosphate + Flavodoxin (oxidized) - obsolete + H2O + H+ in the cytosol. _RXN_15878, encoded by EG10370.
- NADP+ + Flavodoxin (reduced) - obsolete ⇌ Flavodoxin (oxidized) - obsolete + NADPH + H+ in the cytosol. _FLAVONADPREDUCT_RXN, encoded by SYNPCC7942_0978 or EG10628.
- 2-C-methyl-D-erythritol 2,4-cyclodiphosphate + H+ + 2 Reduced ferredoxin → 1-hydroxy-2-methyl-2-(E)-butenyl 4-diphosphate + 2 Oxidized ferredoxin + H2O in the cytosol. _RXN0_882, encoded by AT5G60600.
- Dehydroglycine + 1-deoxy-D-xylulose 5-phosphate + Thiocarboxyadenylated-ThiS-Proteins ⇌ (2R,5Z)-4-methyl-5-[2-(phosphonatooxy)ethylidene]-2,5-dihydro-1,3-thiazole-2-carboxylate + Thi-S + 2 H2O in the cytosol. _THIAZOLSYN2_RXN, encoded by BSU11690 or EG11589.
- Thi-S + ATP + H+ ⇌ Adenylated-ThiS-Proteins + Diphosphate in the cytosol. _RXN_9789, encoded by BSU11700 or EG11587.
- Adenylated-ThiS-Proteins + 2 Reduced ferredoxin + Sulfurylated-ThiI → AMP + 2 Oxidized ferredoxin + Sulfur-Carrier-Proteins-ThiI + Thiocarboxyadenylated-ThiS-Proteins in the cytosol. _RXN_9788, encoded by G6238 or EG11587.
- L-Cysteine-Desulfurase-persulfide + Sulfur-Carrier-Proteins-ThiI → Cysteine-Desulfurase-L-cysteine + Sulfurylated-ThiI in the cytosol. _RXN_14382, encoded by G7325.
- L-Cysteine + Cysteine-Desulfurase-L-cysteine ⇌ L-Alanine + L-Cysteine-Desulfurase-persulfide in the cytosol. _RXN0_308, encoded by HS01304 or BSU29590 or G-55020 or G7325.
- TRNA(Ala) + L-Alanine + ATP ⇌ L-Alanyl-tRNA(Ala) + Diphosphate + AMP in the cytosol. _ALANINE__TRNA_LIGASE_RXN, encoded by EG10034.
- L-Glutamate + Pyruvate ⇌ 2-Oxoglutarate + L-Alanine in the cytosol. _ALANINE_AMINOTRANSFERASE_RXN, encoded by G-9184 or AT1G70580 or AT1G23310 or G-15380 or HS09332 or HS09610 or G7242 or G7184 or G0-9281.
- 2-Oxoglutarate + L-Glutamine + NADPH + H+ → 2 L-Glutamate + NADP+ in the cytosol. _GLUTAMATESYN_RXN, encoded by EG10403 or EG10404 or G-9964 or G-9965 or G-9961 or G-9960 or G-9959.
- L-Glutamate + 4-{[(2-amino-4-oxo-3,4,7,8-tetrahydropteridin-6-yl)methyl]amino}benzoate + ATP ⇌ H+ + 7,8-Dihydrofolate + Phosphate + ADP in the cytosol. _DIHYDROFOLATESYNTH_RXN, encoded by AT5G41480 or HS06237 or EG10327.
- ATP + UTP + L-Glutamine + H2O ⇌ 2 H+ + ADP + Phosphate + CTP + L-Glutamate in the cytosol. _CTPSYN_RXN, encoded by EG10810 or BSU37150 or HS00585 or HS10382.
- D-4'-Phosphopantothenate + L-Cysteine + CTP → H+ + N-((R)-4-Phosphopantothenoyl)-L-cysteine + Diphosphate + CMP in the cytosol. _P_PANTOCYSLIG_RXN, encoded by EG10004.
- H+ + N-((R)-4-Phosphopantothenoyl)-L-cysteine → (2R)-2-Hydroxy-N-(3-((2-mercaptoethyl)amino)-3-oxopropyl)-3,3-dimethyl-4-(phosphonooxy)butanamide + CO2 in the cytosol. _P_PANTOCYSDECARB_RXN, encoded by AT3G18030 or YKR072C or YOR054C or YKL088W or HS13735 or EG10004.
- H+ + (2R)-2-Hydroxy-N-(3-((2-mercaptoethyl)amino)-3-oxopropyl)-3,3-dimethyl-4-(phosphonooxy)butanamide + ATP → Dephospho-CoA + Diphosphate in the cytosol. _PANTEPADENYLYLTRAN_RXN, encoded by AT2G18250 or YGR277C or HS00931 or EG11190.
- Dephospho-CoA + ATP → H+ + CoA + ADP in the cytosol. _DEPHOSPHOCOAKIN_RXN, encoded by AT2G27490 or YDR196C or HS00931 or EG12312.
- CTP + a 1,2-diacyl-sn-glycerol 3-phosphate + H+ ⇌ CDP-diacylglycerol(2-) + Diphosphate in the cytosol. _CDPDIGLYSYN_RXN, encoded by AT1G62430 or AT5G04490 or HS08895 or HS02232 or G-44706 or EG10139.
- CDP-diacylglycerol(2-) + Glycerol 3-phosphate ⇌ CMP + Phosphatidylglycerophosphate (Ecoli) + H+ in the cytosol. _PHOSPHAGLYPSYN_RXN, encoded by AT2G39290 or AT3G55030 or HS01560 or G-44705 or EG10706.
- Phosphatidylglycerophosphate (Ecoli) + H2O ⇌ 1,2-diacyl-sn-glycero-3-phospho-(1'-sn-glycerol) + Phosphate in the cytosol. _PGPPHOSPHA_RXN, encoded by G-44708 or EG10705 or EG11371 or EG10704.
- 1,2-diacyl-sn-glycero-3-phospho-(1'-sn-glycerol) + L-1-PHOSPHATIDYL-ETHANOLAMINE ⇌ Cardiolipin + Ethanolamine in the cytosol. _RXN0_7012, encoded by G6551.
- 8e-06 Phosphatidylserine + 0.000107006 L-1-PHOSPHATIDYL-ETHANOLAMINE + 3.5e-06 16:1 + 1.1e-05 Cardiolipin + 3.46667e-05 1,2-diacyl-sn-glycero-3-phospho-(1'-sn-glycerol) → Phospholipids in the cytosol. _BM_Phospholipids, no gene assigned.
- 2 1,2-diacyl-sn-glycero-3-phospho-(1'-sn-glycerol) → Cardiolipin + Glycerol in the cytosol. _CARDIOLIPSYN_RXN, encoded by G6406 or EG11608.
- CDP-diacylglycerol(2-) + L-Serine ⇌ CMP + Phosphatidylserine + H+ in the cytosol. _PHOSPHASERSYN_RXN, encoded by G-9858 or G-11081 or EG10781.
- Phosphatidylserine + H+ ⇌ L-1-PHOSPHATIDYL-ETHANOLAMINE + CO2 in the cytosol. _PHOSPHASERDECARB_RXN, encoded by HS01985 or AT5G57190 or AT4G25970 or AT4G16700 or EG10775.
- CTP + (6S)-5-acetamido-6-[(1R,2R)-1-acetamido-2-hydroxypropyl]-3,5-dideoxy-alpha-L-threo-hex-2-ulopyranosonate → CMP-N,N-diacetyllegionaminate + Diphosphate in the cytosol. _RXN_12239, encoded by G-12623 or G-15418.
- H2O + CTP → H+ + Phosphate + CDP in the cytosol. _RXN_12195, encoded by HS06064 or G-15527.
- CDP + ATP → CTP + ADP in the cytosol. _CDPKIN_RXN, encoded by HS04463 or HS00300 or AT4G09320 or YKL067W or EG10650 or EG10032.
- 4.13333e-05 ATP + 6.75257e-05 UTP + 6.78765e-05 CTP + 8.75243e-05 GTP → RNA in the cytosol. _BM_RNA, no gene assigned.
- ATP + CMP ⇌ ADP + CDP in the cytosol. _RXN_11832, encoded by G-180 or HS08663 or AT5G26667 or YKL024C or EG11265.
- GDP-4-dehydro-6-deoxy-D-mannose + L-Glutamate ⇌ GDP-4-amino-4,6-dideoxy-alpha-D-mannose(1-) + 2-Oxoglutarate in the cytosol. _RXN_8953, encoded by G-10346.
- NADH + 2-Oxoglutarate + Ammonia + H+ → NAD+ + H2O + L-Glutamate in the cytosol. _GLUTAMATE_DEHYDROGENASE_NADP__RXN, encoded by G-205 or HS07548 or HS00018 or G-11934.
- GDP-4-dehydro-6-deoxy-D-mannose + L-Glutamate → 2-GDP-(2S,3S,6R)-3-hydroxy-5-amino-6-methyl-3,6-dihydro-2H-pyran + 2-Oxoglutarate + H2O + H+ in the cytosol. _RXN_8954, encoded by G-10352.
- Putrescine + 2-Oxoglutarate → 4-Aminobutanal + L-Glutamate in the cytosol. _PUTTRANSAM_RXN, encoded by G7596.
- 4-Aminobutanal + NAD+ + H2O → 4-Aminobutanoate + NADH + 2 H+ in the cytosol. _AMINOBUTDEHYDROG_RXN, encoded by G-5 or AT3G48170 or HS06992 or EG10036 or G6755.
- 4-Aminobutanoate + 2-Oxoglutarate ⇌ Succinic semialdehyde + L-Glutamate in the cytosol. _GABATRANSAM_RXN, encoded by G-8992 or HS02477 or YGR019W or G-11472 or G6646 or EG10361.
- Putrescine + L-Glutamate + ATP ⇌ H+ + N(5)-(4-aminobutyl)-L-glutamine + ADP + Phosphate in the cytosol. _RXN0_3901, encoded by G6644.
- N(5)-(4-aminobutyl)-L-glutamine + H2O + O2 → Gamma-glutamyl-gamma-butyraldehyde + Hydrogen peroxide + Ammonia in the cytosol. _RXN0_3921, encoded by EG11822.
- Gamma-glutamyl-gamma-butyraldehyde + NAD+ + H2O → Gamma-glutamyl-gamma aminobutyric acid + NADH + 2 H+ in the cytosol. _RXN0_3922, encoded by EG10036.
- Gamma-glutamyl-gamma aminobutyric acid + H2O → L-Glutamate + 4-Aminobutanoate in the cytosol. _RXN0_3942, encoded by G6645.
- L-Glutamate + L-Cysteine + ATP ⇌ Gamma-L-Glutamyl-L-cysteine + ADP + Phosphate + H+ in the cytosol. _GLUTCYSLIG_RXN, encoded by G-7664 or G-7663 or HS00434 or HS00071 or AT4G23100 or G-14594 or G-15982 or G-63034 or EG10418.
- Glycine + Gamma-L-Glutamyl-L-cysteine + ATP ⇌ Reduced glutathione + ADP + Phosphate + H+ in the cytosol. _GLUTATHIONE_SYN_RXN, encoded by HS02174 or G-7662 or AT5G27380 or G-63035 or EG10419.
- Formaldehyde + Reduced glutathione ⇌ Hydroxymethylglutathione in the cytosol. _RXN_2961, encoded by G-3142.
- Hydroxymethylglutathione + NAD+ → S-Formylglutathione + NADH + H+ in the cytosol. _RXN_2962, encoded by G-3141 or G-3121 or YDL168W or HS10601 or EG50010.
- S-Formylglutathione + H2O → H+ + Formate + Reduced glutathione in the cytosol. _S_FORMYLGLUTATHIONE_HYDROLASE_RXN, encoded by G-3143 or EG12026 or G6208.
- Methylglyoxal + Reduced glutathione → (R)-S-Lactoylglutathione in the cytosol. _GLYOXI_RXN, encoded by YML004C or G-9881 or G6891.
- (R)-S-Lactoylglutathione + H2O → H+ + Reduced glutathione + D-Lactate in the cytosol. _GLYOXII_RXN, encoded by YDR272W or EG12026 or G6475 or G6099.
- NAD+ + Succinic semialdehyde + H2O → NADH + 2 H+ + Succinate in the cytosol. _SUCCINATE_SEMIALDEHYDE_DEHYDROGENASE_RXN, encoded by AT1G79440 or HS03550 or G-11940 or G-58243 or EG10036 or G6811.
- Succinate + CoA + ATP ⇌ Succinyl-CoA + ADP + Phosphate in the cytosol. _SUCCCOASYN_RXN, encoded by G-10133 or G-10132 or G-10138 or G-10137 or HS08877 or HS06116 or G185E-5106 or G185E-5107 or G-18025 or G-18026 or EG10981 or EG10982.
- Succinyl-CoA ⇌ (R)-Methylmalonyl-CoA in the cytosol. _METHYLMALONYL_COA_MUT_RXN, encoded by G-9958 or G-9957 or G-10362 or G-10487 or G-10486 or G-15077 or G-15078 or HS07322 or EG11444.
- (R)-Methylmalonyl-CoA ⇌ (S)-Methylmalonyl-CoA in the cytosol. _METHYLMALONYL_COA_EPIM_RXN, encoded by G-9956 or G-10485 or G-15072 or HS13124 or G-43891.
- Pyruvate + (S)-Methylmalonyl-CoA → Oxaloacetate + Propanoyl-CoA in the cytosol. _2131_RXN, encoded by G-14763 or G-14762 or G-14761.
- Propanoyl-CoA + Phosphate ⇌ Propanoyl phosphate + CoA in the cytosol. _PTAALT_RXN, encoded by STM2047 or EG20173.
- ADP + Propanoyl phosphate → ATP + CH3-CH2-COO(-) in the cytosol. _PROPKIN_RXN, encoded by STM2057 or EG10027 or EG11172.
- ATP + Propanoyl-CoA + Bicarbonate → H+ + (S)-Methylmalonyl-CoA + Phosphate + ADP in the cytosol. _PROPIONYL_COA_CARBOXY_RXN, encoded by G-6602 or G-6601 or G-10361 or G-10360 or G-10369 or G-10368 or G-10367 or G-10474 or G-10475 or G-10476 or G-12553 or G-15070 or G-15071 or HS03736 or HS10893.
- 3-Oxoadipyl-CoA + CoA ⇌ Succinyl-CoA + Acetyl-CoA in the cytosol. _RXN_3641, encoded by G-2292 or G-9823 or G-12263 or G6718.
- L-2,4-Diaminobutanoate + Acetyl-CoA ⇌ H+ + (2S)-2-azaniumyl-4-acetamidobutanoate + CoA in the cytosol. _R102_RXN, encoded by G-131.
- (2S)-2-azaniumyl-4-acetamidobutanoate → Ectoine + H2O in the cytosol. _R103_RXN, encoded by G-132.
- 0.000106 Ectoine → Ectoine in the cytosol. _BM_Ectoine, no gene assigned.
- 2 Acetyl-CoA + CO2 + ETF-Oxidized + 2 NADPH + 2 H+ → CoA + ETF-Reduced + Glyoxylate + 2 NADP+ + Propanoyl-CoA in the cytosol. _RXN_2802, no gene assigned. Closed in the default model.
- Glyoxylate + L-Serine ⇌ Glycine + Hydroxypyruvate in the cytosol. _SERINE_GLYOXYLATE_AMINOTRANSFERASE_RXN, encoded by G-3301 or G-3286 or AGT1.
- H+ + Glycine + Succinyl-CoA → CO2 + CoA + 5-Amino-4-oxopentanoate in the cytosol. _5_AMINOLEVULINIC_ACID_SYNTHASE_RXN, encoded by G-9025 or G-10074 or HS08311 or HS00424 or G-34494.
- 5-Phospho-beta-D-ribosylamine + ATP + Glycine ⇌ H+ + ADP + Phosphate + N1-(5-Phospho-D-ribosyl)glycinamide in the cytosol. _GLYRIBONUCSYN_RXN, encoded by YGL234W or HS08358 or EG10792.
- TRNA(Gly) + Glycine + ATP ⇌ Glycyl-tRNA(Gly) + Diphosphate + AMP in the cytosol. _GLYCINE__TRNA_LIGASE_RXN, encoded by EG10409 or EG10410.
- Hydroxypyruvate + NADH + H+ ⇌ (R)-Glycerate + NAD+ in the cytosol. _HYDROXYPYRUVATE_REDUCTASE_RXN, encoded by G-2881 or G-3341 or HS06275 or AT1G12550 or AT1G79870.
- (R)-Glycerate + ATP → H+ + D-Glycerate 2-phosphate + ADP in the cytosol. _GKI_RXN, encoded by G-80400 or G-3281 or G-11773 or G6283 or EG11175.
- H+ + Hydroxypyruvate + NADH ⇌ (R)-Glycerate + NAD+ in the cytosol. _GLYCERATE_DEHYDROGENASE_RXN, encoded by AT1G68010.
- (R)-Glycerate + ATP → H+ + 3-Phospho-D-glycerate + ADP in the cytosol. _GLY3KIN_RXN, encoded by AT1G80380. Closed in the default model.
- (3S)-3-Carboxy-3-hydroxypropanoyl-CoA ⇌ Glyoxylate + Acetyl-CoA in the cytosol. _MALYL_COA_LYASE_RXN, encoded by G-2882 or G-10359 or G-10372 or G-12545 or G-54992 or G-12554.
- Acetyl-CoA + Pyruvate + H2O → H+ + (2R)-2-Hydroxy-2-methylbutanedioate + CoA in the cytosol. _RXN_7743, encoded by G-9230 or G-9235.
- (2R)-2-Hydroxy-2-methylbutanedioate ⇌ Citraconate + H2O in the cytosol. _R_2_METHYLMALATE_DEHYDRATASE_RXN, encoded by G-9233 or G-9232 or G-10404 or G-10403.
- Citraconate + H2O ⇌ D-erythro-3-Methylmalate in the cytosol. _RXN_7744, encoded by G-9233 or G-9232 or G-10404 or G-10403.
- D-erythro-3-Methylmalate + NAD+ → 2-Oxobutanoate + CO2 + NADH in the cytosol. _RXN_7745, encoded by G-9234 or G-10405.
- 2 Acetyl-CoA ⇌ Acetoacetyl-CoA + CoA in the cytosol. _ACETYL_COA_ACETYLTRANSFER_RXN, encoded by EG11672 or G-44561 or G-17752 or AT5G48230 or AT5G47720 or G-14620 or G-15031 or G-10356 or G-10255 or HS01167 or HS04399 or G-9968 or YPL028W or G-96 or G-80394 or G-80637.
- CPD-13163 + Acetyl-CoA ⇌ H+ + GDP-2,4-diacetamido-2,4,6-trideoxy-alpha-D-glucopyranose(2-) + CoA in the cytosol. _RXN_12235, encoded by G-12620.
- GDP-2,4-diacetamido-2,4,6-trideoxy-alpha-D-glucopyranose(2-) + H2O → 2,4-diacetamido-2,4,6-trideoxy-alpha-D-mannopyranose + GDP + H+ in the cytosol. _RXN_12236, encoded by G-12621.
- 2,4-diacetamido-2,4,6-trideoxy-alpha-D-mannopyranose + Phosphoenolpyruvate + H2O → (6S)-5-acetamido-6-[(1R,2R)-1-acetamido-2-hydroxypropyl]-3,5-dideoxy-alpha-L-threo-hex-2-ulopyranosonate + Phosphate in the cytosol. _RXN_12238, encoded by G-12622 or G-15417.
- (2S,3S,4R,5R,6R)-5-(acetylamino)-4-ammonio-6-({[({[(2R,3S,4R,5R)-5-(2,4-dioxo-3,4-dihydropyrimidin-1(2H)-yl)-3,4-dihydroxytetrahydrofuran-2-yl]methoxy}phosphinato)oxy]phosphinato}oxy)-3-hydroxytetrahydro-2H-pyran-2-carboxylate + Acetyl-CoA ⇌ GZLIMKLKXDFTJR-LTMKHLKMSA-N + CoA + H+ in the cytosol. _RXN_13589, encoded by G-15295.
- GZLIMKLKXDFTJR-LTMKHLKMSA-N ⇌ GZLIMKLKXDFTJR-ZVWGYSLJSA-N in the cytosol. _51323_RXN, encoded by G-15296.
- Succinate + Acetyl-CoA → Succinyl-CoA + Acetate in the cytosol. _RXN_8807, encoded by G-10131 or G-10253 or G-15976 or G-17807.
- Succinyl-CoA + 3-Oxoadipate → Succinate + 3-Oxoadipyl-CoA in the cytosol. _3_OXOADIPATE_COA_TRANSFERASE_RXN, encoded by G-2291 or G-2290.
- (3S)-3-Hydroxyadipyl-CoA + NAD+ ⇌ H+ + 3-Oxoadipyl-CoA + NADH in the cytosol. _RXN0_2044, encoded by G6716.
- UIVJXHWSIFBBCY-FQLHZTMTSA-M + Acetyl-CoA ⇌ H+ + YHXQWYBLXUELDA-HYPDDMKDSA-L + CoA in the cytosol. _TDPFUCACTRANS_RXN, encoded by EG11455.
- 3-oxo-5,6-dehydrosuberyl-CoA + CoA ⇌ (E)-3,4-dehydroadipoyl-CoA + Acetyl-CoA in the cytosol. _RXN0_6512, encoded by G-12263 or HS00752 or YIL160C or G6718.
- Acetyl-CoA + Malonyl-[acyl-carrier protein] + H+ ⇌ an acetoacetyl-[acp] + CoA + CO2 in the cytosol. _231180_RXN, encoded by G-8322 or G185E-6762 or G-15300 or EG10277.
- L-Homoserine + Acetyl-CoA ⇌ O Acetyl L homoserine + CoA in the cytosol. _HOMOSERINE_O_ACETYLTRANSFERASE_RXN, encoded by YNL277W or G-7084 or G-7144 or G-15490.
- O Acetyl L homoserine + Hydrogen sulfide → H+ + L-Homocysteine + Acetate in the cytosol. _ACETYLHOMOSER_CYS_RXN, encoded by YLR303W or G-7085 or G18NG-10215.
- 5 Methyltetrahydropteroyltri L glutamate + L-Homocysteine → Tetrahydropteroyltri L glutamate + L-Methionine in the cytosol. _HOMOCYSMET_RXN, encoded by YER091C or G-7121 or AT5G17920 or AT3G03780 or G-9131 or G18NG-10711 or G-11130 or EG10584.
- L-Serine + Acetyl-CoA ⇌ O-Acetyl-L-serine + CoA in the cytosol. _SERINE_O_ACETTRAN_RXN, encoded by AT3G13110 or AT1G55920 or AT5G56760 or G-16007 or EG10187.
- O-Acetyl-L-serine + Hydrogen sulfide → L-Cysteine + Acetate + H+ in the cytosol. _ACSERLY_RXN, encoded by AT4G14880 or AT2G43750 or AT3G59760 or G-16008 or G-58359 or EG10193 or EG10192.
- TRNA(Cys) + L-Cysteine + ATP ⇌ L-Cysteinyl-tRNA(Cys) + Diphosphate + AMP in the cytosol. _CYSTEINE__TRNA_LIGASE_RXN, encoded by EG10196.
- Unsulfurated-Sulfur-Acceptors + L-Cysteine → L-Alanine + S-sulfanyl-[sulfur acceptor] in the cytosol. _RXN_12588, encoded by G6906 or G3O-29283 or BSU29590 or HS01304 or G7325.
- 3-Methyl-2-oxobutanoate + Acetyl-CoA + H2O ⇌ H+ + 3-Carboxy-3-hydroxy-4-methylpentanoate + CoA in the cytosol. _2_ISOPROPYLMALATESYN_RXN, encoded by EG11226.
- 3-Carboxy-3-hydroxy-4-methylpentanoate ⇌ 2-Isopropylmaleate + H2O in the cytosol. _3_ISOPROPYLMALISOM_RXN, encoded by G-9233 or G-9232 or G-10404 or G-10403 or G-14983.
- 2-Isopropylmaleate + H2O ⇌ 3-Carboxy-2-hydroxy-4-methylpentanoate in the cytosol. _RXN_8991, encoded by G-9233 or G-9232 or G-10404 or G-10403.
- 3-Carboxy-2-hydroxy-4-methylpentanoate + NAD+ ⇌ 3-Carboxy-4-methyl-2-oxopentanoate + NADH + H+ in the cytosol. _3_ISOPROPYLMALDEHYDROG_RXN, encoded by YCL018W or AT5G14200 or G-9234 or G-10405 or G-16018 or G6986 or EG11577.
- H+ + 3-Carboxy-4-methyl-2-oxopentanoate → 4-Methyl-2-oxopentanoate + CO2 in the cytosol. _RXN_7800, encoded by YCL018W or AT5G14200 or G-9234 or G-10405 or G-16018 or G6986 or EG11577.
- (E)-3,4-dehydroadipoyl-CoA + H2O ⇌ (3S)-3-Hydroxyadipyl-CoA in the cytosol. _RXN_2425, encoded by G-12264.
- 3'-phosphoadenosine 5'-{3-[(3R)-4-({3-[(2-{[(3Z)-5-carboxypent-3-enoyl]sulfanyl}ethyl)amino]-3-oxopropyl}amino)-3-hydroxy-2,2-dimethyl-4-oxobutyl] dihydrogen diphosphate} ⇌ (E)-3,4-dehydroadipoyl-CoA in the cytosol. _RXN_2424, no gene assigned.
- H+ + 2-GDP-(2S,3S,6R)-3-hydroxy-5-amino-6-methyl-3,6-dihydro-2H-pyran ⇌ 2-GDP-(2S,3S,6R)-3-hydroxy-5-imino-6-methyloxane in the cytosol. _RXN_15217, no gene assigned.
- 2-GDP-(2S,3S,6R)-3-hydroxy-5-imino-6-methyloxane + H2O ⇌ ACAXSHCRYZSKNE-FFJBUIDMSA-L + Ammonia in the cytosol. _RXN_15218, no gene assigned.
- ACAXSHCRYZSKNE-FFJBUIDMSA-L + NADH + H+ ⇌ GDP-beta-L-colitose + NAD+ in the cytosol. _RXN_8955, encoded by G-10353.
- 1-Amino-3-(phosphohydroxy)propan-2-one + 1-deoxy-D-xylulose 5-phosphate → H+ + Pyridoxine 5'-phosphate + Phosphate + 2 H2O in the cytosol. _PDXJ_RXN, encoded by EG10693.
- O2 + Pyridoxine 5'-phosphate → Hydrogen peroxide + Pyridoxal 5'-phosphate in the cytosol. _PNPOXI_RXN, encoded by G-15540 or YBR035C or HS03105 or EG11487.
- Pyruvate + NADH + H+ ⇌ L-Lactate + NAD+ in the cytosol. _L_LACTATE_DEHYDROGENASE_RXN, encoded by G-214 or G-152 or G-6661 or G-9036 or G-9948 or G-9976.
- Pyruvate + Bicarbonate + ATP → H+ + Oxaloacetate + ADP + Phosphate in the cytosol. _PYRUVATE_CARBOXYLASE_RXN, encoded by G-7701 or G-11109 or G-11110 or G-10390 or G-11108 or G-11107 or HS10697.
- H+ + 2 Pyruvate → (S)-2-Acetolactate + CO2 in the cytosol. _ACETOLACTSYN_RXN, encoded by G-6663 or G-9238 or G-9236 or G-11666 or G-34518 or G-34519 or EG10501 or G8221 or EG10502 or EG10494 or EG10499 or EG10500.
- (S)-2-Acetolactate + NADPH + H+ → (R)-2,3-Dihydroxy-3-methylbutanoate + NADP+ in the cytosol. _ACETOLACTREDUCTOISOM_RXN, encoded by G-34522 or EG10495.
- (R)-2,3-Dihydroxy-3-methylbutanoate → 3-Methyl-2-oxobutanoate + H2O in the cytosol. _DIHYDROXYISOVALDEHYDRAT_RXN, encoded by G-9240 or G-34523 or EG10496.
- 3-Methyl-2-oxobutanoate + 5,10-Methylenetetrahydrofolate + H2O ⇌ 2-Dehydropantoate + 5,6,7,8-Tetrahydrofolate in the cytosol. _3_CH3_2_OXOBUTANOATE_OH_CH3_XFER_RXN, encoded by AT2G46110 or AT3G61530 or YBR176W or EG11675.
- H+ + 2-Dehydropantoate + NADPH ⇌ (R)-Pantoate + NADP+ in the cytosol. _2_DEHYDROPANTOATE_REDUCT_RXN, encoded by G-16015 or EG10495 or G6239.
- Beta-Alanine + (R)-Pantoate + ATP → H+ + (R)-Pantothenate + Diphosphate + AMP in the cytosol. _PANTOATE_BETA_ALANINE_LIG_RXN, encoded by G-7143 or AT5G48840 or YIL145C or EG11746.
- (R)-Pantothenate + ATP ⇌ H+ + D-4'-Phosphopantothenate + ADP in the cytosol. _PANTOTHENATE_KIN_RXN, encoded by AT1G60440 or AT4G32180 or YDR531W or HS07852 or HS04372 or HS13177 or HS08249 or HP0862 or EG10922.
- Formaldehyde + 5,6,7,8-Tetrahydrofolate → 5,10-Methylenetetrahydrofolate + H2O in the cytosol. _RXN_2881, no gene assigned.
- 3-Methyl-2-oxobutanoate + H+ → 2 methylpropanal + CO2 in the cytosol. _RXN_7643, encoded by G-10082 or YGR087C or YLR134W or YLR044C.
- H+ + 2 methylpropanal + NADH ⇌ Isobutyl alcohol + NAD+ in the cytosol. _RXN_7657, encoded by YDL168W or YOL086C or YMR303C or YMR083W or YGL256W or YBR145W.
- H+ + (S)-2-Acetolactate → R Acetoin + CO2 in the cytosol. _ACETOLACTATE_DECARBOXYLASE_RXN, encoded by G-6681 or G-6682 or G-15409.
- Pyruvate + L-Valine → L-Alanine + 3-Methyl-2-oxobutanoate in the cytosol. _VALINE_PYRUVATE_AMINOTRANSFER_RXN, encoded by EG10107.
- 6-hydroxymethyl-dihydropterin pyrophosphate + 4-Aminobenzoate → 4-{[(2-amino-4-oxo-3,4,7,8-tetrahydropteridin-6-yl)methyl]amino}benzoate + Diphosphate in the cytosol. _H2PTEROATESYNTH_RXN, encoded by G-6819 or G-34502 or EG50011.
- 5-Phospho-alpha-D-ribose 1-diphosphate + L-Glutamine + H2O → 5-Phospho-beta-D-ribosylamine + Diphosphate + L-Glutamate in the cytosol. _PRPPAMIDOTRANS_RXN, encoded by YMR300C or HS05157 or EG10794.
- ATP + Deamino-NAD+ + L-Glutamine + H2O → H+ + L-Glutamate + AMP + Diphosphate + NAD+ in the cytosol. _NAD_SYNTH_GLN_RXN, encoded by YHR074W or HS10587 or EG10663.
- TRNA(Gln) + L-Glutamine + ATP ⇌ L-Glutaminyl-tRNA(Gln) + Diphosphate + AMP in the cytosol. _GLUTAMINE__TRNA_LIGASE_RXN, encoded by G-10742 or EG10390.
- cob(II)inamide + a ⇌ [corrinoid adenosyltranferase]-cob(II)inamide in the cytosol. _RXN_19342, encoded by G-10061 or G-11346.
- 2 [corrinoid adenosyltranferase]-cob(II)inamide + FADH2 ⇌ 2 [corrinoid adenosyltranferase]-cob(I)inamide + FAD + 2 H+ in the cytosol. _RXN_19338, encoded by G-10061 or G-11346.
- 2 ATP + 2 [corrinoid adenosyltranferase]-cob(I)inamide → 2 5'-deoxy-5'-adenosylcobinamide + 2 a + 2 Inorganic triphosphate in the cytosol. _RXN_19343, encoded by G-10061 or G-11346.
- (2S,3S,4R,5R,6R)-5-acetamido-6-({[({[(2R,3S,4R,5R)-5-(2,4-dioxo-3,4-dihydropyrimidin-1(2H)-yl)-3,4-dihydroxytetrahydrofuran-2-yl]methoxy}phosphinato)oxy]phosphinato}oxy)-3,4-dihydroxytetrahydro-2H-pyran-2-carboxylate ⇌ DZOGQXKQLXAPND-ALERELDYSA-N in the cytosol. _RXN_16259, encoded by G-10027.
- UDP-N-acetyl-D-glucosamine ⇌ LFTYTUAZOPRMMI-NESSUJCYSA-L in the cytosol. _UDP_N_ACETYLGLUCOSAMINE_4_EPIMERASE_RXN, encoded by BSU38860 or G-10027 or G-10028 or HS04117 or G-10034 or G-44735 or G185E-7913.
- UDP-N-acetyl-D-glucosamine ⇌ LFTYTUAZOPRMMI-ZYQOOJPVSA-L in the cytosol. _UDPGLCNACEPIM_RXN, encoded by BSU35660 or G-44666 or G-44682 or EG11451.
- 2 NAD+ + LFTYTUAZOPRMMI-ZYQOOJPVSA-L + H2O ⇌ 2 NADH + 3 H+ + DZOGQXKQLXAPND-XHUKORKBSA-K in the cytosol. _UDPMANNACADEHYDROG_RXN, encoded by EG11452.
- UDP-N-acetyl-D-glucosamine → UDP-2-acetamido-2,6-dideoxy-alpha-D-xylo-hex-4-ulose + H2O in the cytosol. _RXN_13252, encoded by G-15102 or G-15121 or G-17659 or G-54972.
- UDP-2-acetamido-2,6-dideoxy-alpha-D-xylo-hex-4-ulose + NADH + H+ ⇌ CPD-15648 + NAD+ in the cytosol. _RXN_14769, encoded by G-17661.
- UDP-2-acetamido-2,6-dideoxy-alpha-D-xylo-hex-4-ulose + NADH + H+ ⇌ CPD-15647 + NAD+ in the cytosol. _RXN_14767, encoded by G-17660 or G-27203.
- UDP-N-acetyl-D-glucosamine → UDP-2-acetamido-2,6-dideoxy-beta-L-arabino-hex-4-ulose + H2O in the cytosol. _RXN_9998, encoded by HP0840 or G-17655 or G-17668 or G-44216.
- UDP-2-acetamido-2,6-dideoxy-beta-L-arabino-hex-4-ulose ⇌ UDP-2-acetamido-2,6-dideoxy-beta-L-lyxo-hex-4-ulose in the cytosol. _RXN_14759, encoded by G-17656 or G-17663.
- UDP-2-acetamido-2,6-dideoxy-beta-L-lyxo-hex-4-ulose + NADH + H+ ⇌ CPD-15645 + NAD+ in the cytosol. _RXN_14763, encoded by G-17663.
- CPD-15645 ⇌ CPD-15646 in the cytosol. _RXN_14764, encoded by G-17662.
- UDP-2-acetamido-2,6-dideoxy-beta-L-lyxo-hex-4-ulose + NADH + H+ ⇌ INJACODUUNZJCO-GOGQOHCTSA-L + NAD+ in the cytosol. _RXN_14760, encoded by G-17656.
- INJACODUUNZJCO-GOGQOHCTSA-L ⇌ INJACODUUNZJCO-NAGKVERXSA-L in the cytosol. _RXN_14761, encoded by G-17657.